menaquinol-9 biosynthesis in an organism or community that the file does not name
Subsystem of TRUNC_070 (petemeng/metagenomics-best-practices), a genome-scale metabolic model of an organism or community that the file does not name. It holds 3 reactions and 1 gene.

1. rxn04674, EC 2.1.1.163
   S-Adenosyl-L-methionine + Demethylphylloquinone => H+ + S-Adenosyl-homocysteine + Vitamin K1  (cytosol)
   Genes: TRUNC_070__k141_40894_32

2. S-adenosylmethione:2-demthylmenaquinole methyltransferase (menaquinone 8), EC 2.1.1.163
   S-Adenosyl-L-methionine + 2-Demethylmenaquinol 8 => H+ + S-Adenosyl-homocysteine + Menaquinol 8  (cytosol)
   Genes: TRUNC_070__k141_40894_32

3. RXN-9220, EC 2.1.1.163
   S-Adenosyl-L-methionine + 2-[(2E,6E,10E,14E,18E)-3,7,11,15,19,23-hexamethyltetracosa-2,6,10,14,18,22-hexaen-1-yl]naphthalene-1,4-diol => H+ + S-Adenosyl-homocysteine + Menaquinol6  (cytosol)
   Genes: TRUNC_070__k141_40894_32